Gut microbiome atlas model msp_0030: Methane metabolism
Organism: Klebsiella pneumoniae (metagenomic species pangenome msp_0030)
6 reactions.
The model file names no subsystems; reactions are grouped by the subsystem or pathway that their identifiers have in BiGG, VMH, KEGG or MetaCyc, so a group may be only a fragment of its pathway.

- Coenzyme F420 + H2 → Reduced coenzyme F420 in the cytosol. Hydrogen:(acceptor) oxidoreductase (EC 1.12.98.1), no gene assigned.
- H2O + Formylmethanofuran ⇌ Formate + Methanofuran in the cytosol. rxn07849 (EC 1.2.99.5), no gene assigned.
- NADP + Formate → NADPH + CO2 in the cytosol. Formate:NADP+ oxidoreductase (EC 1.2.1.43), no gene assigned.
- ATP + D-fructose-6-phosphate → ADP + D-fructose-1,6-bisphosphate in the cytosol. ATP:D-fructose-6-phosphate 1-phosphotransferase (EC 2.7.1.11), no gene assigned.
- H2O + D-fructose-1,6-bisphosphate → Phosphate + H+ + D-fructose-6-phosphate in the cytosol. D-Fructose-1,6-bisphosphate 1-phosphohydrolase (EC 3.1.3.11), no gene assigned.
- D-fructose-1,6-bisphosphate ⇌ Glycerone-phosphate + Glyceraldehyde3-phosphate in the cytosol. D-Fructose-1,6-bisphosphate D-glyceraldehyde-3-phosphate-lyase (EC 4.1.2.13), no gene assigned.